SRR9219824.asm1 (Gibbons-Lab/2021_microbiome_course_data), a genome-scale metabolic model of an organism or community that the file does not name: subsystems with one or two reactions
The model file names no subsystems; reactions are grouped by the subsystem or pathway that their identifiers have in BiGG, VMH, KEGG or MetaCyc, so a group may be only a fragment of its pathway.

Pantothenate and CoA biosynthesis
- 2-Dehydropantoate <=> 3-Methyl-2-oxobutanoate + Formaldehyde in the cytosol. 2-dehydropantoate formaldehyde-lyase (3-methyl-2-oxobutanoate-forming) (EC 2.1.2.11, 4.1.2.12), no gene assigned.

Benzoate degradation
- CoA + 3-Oxoadipyl-CoA => Acetyl-CoA + Succinyl-CoA in the cytosol. 3-oxoadipyl-CoA thiolase (EC 2.3.1.16, 2.3.1.174), no gene assigned.
- 4-Carboxymuconolactone + H+ => 5-Oxo-4,5-dihydrofuran-2-acetate + CO2 in the cytosol. 4 carboxymuconolactone decarboxylase (EC 4.1.1.44), encoded by k141_20_383.

Aminosugars metabolism
- N-Acetyl-D-glucosamine 6-phosphate <=> N-Acetyl-D-glucosamine 1-phosphate in the cytosol. Phosphoacetylglucosamine mutase (EC 5.4.2.3), encoded by k141_22_98.

Selenoamino acid metabolism
- O-Acetyl-L-serine + Selenide => Acetate + Selenocysteine in the cytosol. O3-Acetyl-L-serine acetate-lyase (adding hydrogen sulfide), cytosol (EC 2.5.1.47), encoded by k141_20_16.
- NADPH + Selenocysteine => L-Alanine + NADP+ + Selenide in the cytosol. Selenocysteine lyase (nadph), encoded by k141_20_279.

Alternate Carbon, Butanediol Metabolism
- R Acetoin + CoA + NAD+ => Acetaldehyde + Acetyl-CoA + H+ + NADH in the cytosol. Acetoin dehydrogenase, encoded by k141_27_9.

Lysine biosynthesis
- L-Glutamate + N-Acetyl-L-2-amino-6-oxopimelate <=> 2-Oxoglutarate + N6-Acetyl-LL-2,6-diaminoheptanedioate in the cytosol. E N-acetyl-L,L-diaminopimelate aminotransferase (EC 2.6.1.-), encoded by k141_27_131.
- H2O + N6-Acetyl-LL-2,6-diaminoheptanedioate <=> LL-2,6-Diaminoheptanedioate + Acetate in the cytosol. N-acetyl-L,L-diaminopimelate deacetylase (EC 3.5.1.47), encoded by k141_26_20.

Nucleotides
- DAMP + DATP <=> 2 DADP in the cytosol. Adenylate kinase (d form), encoded by k141_43_148.
- ADPglucose + H2O => AMP + D-Glucose 1-phosphate + 2 H+ in the cytosol. ADPglucose diphosphatase (EC 3.6.1.13, 3.6.1.21, 3.6.1.9), no gene assigned.

Coenzymes and prosthetic groups
- 5-amino-1-(5-phospho-D-ribosyl)imidazole + H2O => 4-Amino-5-hydroxymethyl-2-methylpyrimidine + Glycolaldehyde + 0.5 O2 + Phosphate in the cytosol. 4 amino 5 hydroxymethyl 2 methylpyrimidine synthetase, encoded by k141_20_339.

Amino acid metabolism: Cysteine and Methionine metabolism
- O Acetyl L homoserine + Hydrogen sulfide => Acetate + L-Homocysteine + H+ in the cytosol. O-aceytlhomoserine thiol lyase, encoded by k141_20_155 or k141_43_48.

IMP Biosynthesis
- 5-amino-1-(5-phospho-D-ribosyl)imidazole + CO2 <=> 5-amino-1-(5-phospho-D-ribosyl)imidazole-4-carboxylate + H+ in the cytosol. Phosphoribosylaminoimidazole carboxylase (EC 4.1.1.21), encoded by k141_20_51 or k141_20_52 or (k141_20_51 and k141_20_52).

Stickland Reaction
- (S)-3-Methyl-2-oxopentanoate + L-Glutamate <=> 2-Oxoglutarate + L-Isoleucine in the cytosol. Branched-chain-amino-acid transaminase, encoded by k141_20_312.
- 2-Oxoglutarate + D-Alanine <=> D-Glutamate + Pyruvate in the cytosol. D-alanine transaminase (EC 2.6.1.21), encoded by k141_32_30.

Glycerolipid metabolism
- D-Glyceraldehyde + H+ + NADPH <=> Glycerol + NADP+ in the cytosol. Alcohol dehydrogenase  glycerol  NADP (EC 1.1.1.2, 1.1.1.21, 1.1.1.372, 1.1.1.72), encoded by k141_35_45 or k141_43_171 or k141_43_83.

Other Amino Acid Metabolism
- Acetamide + H2O => Acetate + Ammonium in the cytosol. Amidase (EC 3.5.1.4), encoded by k141_32_51.
- Choline + NAD+ => Betaine aldehyde + H+ + NADH in the cytosol. Choline dehydrogenase (EC 1.1.1.1), encoded by k141_43_171 or k141_43_83.

Phenylalanine, tyrosine and tryptophan biosynthesis
- Chorismate + Ammonium => Anthranilate + H2O + H+ + Pyruvate in the cytosol. Anthranilate synthase 2 (EC 4.1.3.27), encoded by k141_27_78 or k141_41_52 or (k141_27_78 and k141_41_52).

Cofactor and Prosthetic Group Biosynthesis, Pantothenate and CoA Biosynthesis
- ATP + H+ + Pantetheine 4'-phosphate => Dephospho-CoA + Diphosphate in the cytosol. ATP:pantetheine-4'-phosphate adenylyltransferase (EC 2.7.7.3), encoded by k141_43_273.

Alanine, aspartate and glutamate metabolism
- L-Aspartate + H+ => L-Alanine + CO2 in the cytosol. Aspartate 4-decarboxylase (EC 4.1.1.12), encoded by k141_17_8.

Cell Envelope Biosynthesis, Cellulose Metabolism
- Cellobiose + H2O => 2 D-Glucose in the periplasm. Beta glucosidase  periplasmic, encoded by k141_17_34.

Other function
- Choline + FAD => Betaine aldehyde + FADH2 in the cytosol. Choline dehydrogenase  FAD dependent (EC 1.1.99.1), encoded by k141_20_58.

Carbon metabolism
- Carbon monoxide + 2 Oxidized ferredoxin + H2O <=> CO2 + 2 Reduced ferredoxin + 2 H+ in the cytosol. MNXR26399, no gene assigned.

Heavy Metal Tolerance
- Copper [cytosol] + H+ [periplasm] + Potassium [periplasm] => Copper [periplasm] + H+ [cytosol] + Potassium [cytosol]. Copper  Cu2  transport out via proton antiport  periplasm, encoded by k141_26_144.

Membrane bioenergetics
- 2 H+ [cytosol] + Menaquinol 7 [cytosol] + 0.5 O2 [cytosol] => H2O [cytosol] + 2 H+ [extracellular space] + Menaquinone 7 [cytosol]. Menaquinol oxidase  71 protons, encoded by k141_32_99.

Alternate Carbon and Nitrogen source, D Amino acids Metabolism
- L-Methionine <=> D-Methionine in the cytosol. Methionine racemase, no gene assigned.
- FAD + H2O + D-Methionine => 2-keto-4-methylthiobutyrate + FADH2 + Ammonium in the cytosol. D Amino acid dehydrogenase  D met, no gene assigned.

One carbon pool by folate
- 7,8-Dihydrofolate + H+ + NADH => NAD+ + 5,6,7,8-Tetrahydrofolate in the cytosol. Dihydrofolate reductase (NAD+) (EC 1.5.1.3), encoded by k141_43_98.
- S Aminomethyldihydrolipoylprotein CH6NS2X + 5,6,7,8-Tetrahydrofolate => Dihydrolipolprotein H2S2X + 5,10-Methylenetetrahydrofolate + Ammonium in the cytosol. Glycine cleavage complex (EC 2.1.2.10), encoded by k141_22_45.

NAD Metabolism
- Deamino-NAD+ + H2O => AMP + 2 H+ + Nicotinate D-ribonucleotide in the cytosol. Deamino-NAD+ nucleotidohydrolase (EC 3.6.1.22, 3.6.1.9), encoded by k141_22_44.
- ATP + Deamino-NAD+ + L-Glutamine + H2O => AMP + L-Glutamate + H+ + NAD+ + Diphosphate in the cytosol. Nicotinate-mononucleotide adenylyltransferase (EC 6.3.5.1), encoded by k141_26_19.

Pyrimidine catabolism
- 5,6-dihydrouracil + NADP+ <=> H+ + NADPH + Uracil in the cytosol. Dihydrouracil dehydrogenase (NADP) (EC 1.3.1.2), encoded by k141_20_336.

Methionine Salvage
- 2,3-diketo-5-methylthio-1-phosphopentane + H2O => 1,2-Dihydroxy-5-(methylthio)pent-1-en-3-one + Phosphate in the cytosol. Enolase-phosphatase E1 (EC 3.1.3.77), no gene assigned.

Cholesterol metabolism
- Farnesyl diphosphate + Isopentenyl diphosphate => Geranylgeranyl diphosphate + Diphosphate in the cytosol. Farnesyltranstransferase (EC 2.5.1.29), encoded by k141_26_194 or k141_26_50.
- Acetoacetyl-CoA + Acetyl-CoA + H2O => CoA + H+ + Hydroxymethylglutaryl CoA in the cytosol. Hydroxymethylglutaryl CoA synthase (EC 2.3.3.10), no gene assigned.

Lysine degradation
- Glutaryl-CoA mitochondria <=> Crotonoyl-CoA + CO2 + H+ in the cytosol. GCDH, no gene assigned.
- 2 Oxoadipate + Lipoamide + H+ => S-Glutaryldihydrolipoamide + CO2 in the cytosol. OGDE1, no gene assigned.

Alternate Carbon, Ascorbate and Aldarate Metabolism
- D-Glucuronate + H2O + NAD+ <=> D-Glucarate + 2 H+ + NADH in the cytosol. Glucoronate dehydrogenase, no gene assigned.

Glucan Metabolism
- Beta-1,3/1,4-glucan (Barley, n=4, Glc beta1->3,4 Glc) + 3 H2O => 4 D-Glucose in the cytosol. Glucan hydrolysis by beta-1,4- and beta-1,3 glucosidase, encoded by k141_17_34 or k141_17_38.
- Beta-1,3/1,4-glucan (Barley, n=6, Glc beta1->3,4 Glc) + 5 H2O => 6 D-Glucose in the cytosol. Glucan hydrolysis by beta-1,4- and beta-1,3 glucosidase, encoded by k141_17_34 or k141_17_38.

Glutathione metabolism
- 2 Reduced glutathione + Hydrogen peroxide => Oxidized glutathione + 2 H2O in the cytosol. Glutathione peridoxase (EC 1.11.1.9), encoded by k141_28_1.

Hydrogen production
- H+ + NADPH <=> Hydrogen + NADP+ in the cytosol. Bidirectional [NiFe] Hydrogenase (EC 1.12.1.3, 1.12.1.5), no gene assigned.

Phenylacetyl-CoA pathway
- (3S)-3-Hydroxyadipyl-CoA => Hydrogen + 3-Oxoadipyl-CoA in the cytosol. 3-hydroxyadipyl-CoA dehydrogenase, encoded by k141_20_239.

Sulfite metabolism
- Mercaptopyruvate + Sulfite => Pyruvate + Thiosulfate in the cytosol. 3-Mercaptopyruvate:Cyanide Sulfurtransferase, no gene assigned.

Citrate cycle (TCA cycle)
- Isocitrate + NAD+ <=> 2-Oxoglutarate + CO2 + NADH in the cytosol. Isocitrate dehydrogenase (NAD) (EC 1.1.1.286, 1.1.1.41), encoded by k141_22_48.

Fatty acid elongation
- Acetyl-CoA + 20 H+ + 7 Malonyl CoA + 14 NADPH => 7 CO2 + 8 CoA + 6 H2O + Hexadecanoate (n-C16:0) + 14 NADP+ in the cytosol. B-ketoacyl synthetase (palmitate, n-C16:0) (EC 2.3.1.41, 2.3.1.85), encoded by k141_20_317.

L-alpha-aminoadipic acid (L-AAA) biosynthesis
- 2-Oxoglutarate + L-Lysine <=> L 2 Aminoadipate 6 semialdehyde + L-Glutamate in the cytosol. R00457, no gene assigned.

Laminarine Metabolism
- H2O + Laminaribiose => 2 D-Glucose in the cytosol. Laminaribiase, encoded by k141_17_34 or k141_17_38.

Mannan Metabolism
- H2O + Mannotriose (beta-1,4) => D-Mannose + Mannobiose (beta-1,4) in the cytosol. Mannase, no gene assigned.
- H2O + Mannobiose (beta-1,4) => 2 D-Mannose in the cytosol. Mannase, no gene assigned.

Alternate Carbon
- D-Mannose <=> D-Glucose in the cytosol. Manose epimerase, encoded by k141_26_126.

Terpenoid backbone biosynthesis
- 2-C-methyl-D-erythritol 2,4-cyclodiphosphate + Reduced ferredoxin + H+ <=> Oxidized ferredoxin + 1-hydroxy-2-methyl-2-(E)-butenyl 4-diphosphate + H2O in the cytosol. MECDPDH4E, encoded by k141_26_197.
- 2-C-methyl-D-erythritol 2,4-cyclodiphosphate + NADPH => 1-hydroxy-2-methyl-2-(E)-butenyl 4-diphosphate + H2O + NADP+ in the cytosol. 2C-methyl-D-erythritol 2,4 cyclodiphosphate dehydratase, encoded by k141_26_197.

Cofactor biosynthesis: Folate biosynthesis
- 2 H+ + 5,10-Methylenetetrahydrofolate + NADPH => 5-Methyltetrahydrofolate + NADP+ in the cytosol. 5, 10 methylenetetrahydrofolate reductase NADPH (EC 1.5.1.20), encoded by k141_20_329.

Nicotinate and nicotinamide metabolism
- H+ + Nicotinate + 5-Phospho-alpha-D-ribose 1-diphosphate <=> Nicotinate D-ribonucleotide + Diphosphate in the cytosol. NAPRTase (rev) (EC 2.4.2.11), encoded by k141_43_267.

Channel-type facilitator
- Nitrite [cytosol] <=> Nitrite [extracellular space]. Nitrite transport, extracellular, no gene assigned.
- Zinc [extracellular space] => Zinc [cytosol]. Cation Diffusion Facilitator (Cdf) Tcdb:2.A.4.2.3, encoded by k141_20_368.

Other
- H+ + Ammonia <=> Ammonium in the cytosol. Ammomnium proton dissociation, spontaneous (no gene).

NO3 transport
- Nitrate [extracellular space] <=> Nitrate [cytosol]. Nitrate transport, extracellular, no gene assigned.

Biomass and maintenance functions
- ATP + H2O => ADP + H+ + Phosphate in the cytosol. Nucleoside-triphosphatase (ATP) (EC 3.6.1.15, 3.6.1.3, 3.6.1.5, 3.6.1.8, 3.6.3.1, 3.6.3.10, 3.6.3.11, 3.6.3.12, 3.6.3.14, 3.6.3.15, 3.6.3.16, 3.6.3.17, 3.6.3.18, 3.6.3.19, 3.6.3.2, 3.6.3.20, 3.6.3.21, 3.6.3.22, 3.6.3.23, 3.6.3.24, 3.6.3.25, 3.6.3.26, 3.6.3.27, 3.6.3.28, 3.6.3.29, 3.6.3.3, 3.6.3.30, 3.6.3.31, 3.6.3.32, 3.6.3.33, 3.6.3.34, 3.6.3.35, 3.6.3.36, 3.6.3.37, 3.6.3.38, 3.6.3.39, 3.6.3.4, 3.6.3.40, 3.6.3.41, 3.6.3.42, 3.6.3.43, 3.6.3.44, 3.6.3.46, 3.6.3.47, 3.6.3.48, 3.6.3.49, 3.6.3.5, 3.6.3.50, 3.6.3.51, 3.6.3.52, 3.6.3.53, 3.6.3.54, 3.6.3.6, 3.6.3.7, 3.6.3.8, 3.6.3.9, 3.6.4.1, 3.6.4.10, 3.6.4.11, 3.6.4.12, 3.6.4.13, 3.6.4.2, 3.6.4.3, 3.6.4.4, 3.6.4.5, 3.6.4.6, 3.6.4.7, 3.6.4.8, 3.6.4.9), encoded by k141_40_16.
- ATP + H2O => ADP + H+ + Phosphate in the cytosol. ATP maintenance requirement (EC 3.6.1.15, 3.6.1.3, 3.6.1.5), no gene assigned.

Nitrite metabolism
- Nitrate + Reduced thioredoxin => H2O + Nitrite + Oxidized thioredoxin in the cytosol. NTRARz, encoded by k141_28_1.

Ubiquinone and other terpenoid-quinone biosynthesis
- All-trans-Heptaprenyl diphosphate + Isopentenyl diphosphate => All-trans-Octaprenyl diphosphate + Diphosphate in the cytosol. R05611, no gene assigned.

ORN transport
- ATP [cytosol] + H2O [cytosol] + Ornithine [extracellular space] => ADP [cytosol] + H+ [cytosol] + Ornithine [cytosol] + Phosphate [cytosol]. Ornithine transport via ABC system (EC 3.6.3.21), encoded by k141_20_34.

TCA cycle
- ATP + Bicarbonate + Pyruvate => ADP + H+ + Oxaloacetate + Phosphate in the cytosol. Pyruvate carboxylase (EC 6.4.1.1), encoded by k141_43_241.
- Dihydrolipoamide + NAD+ => H+ + Lipoamide + NADH in the cytosol. Pyruvate dehydrogenase (dihydrolipoamide dehydrogenase) reversible (EC 1.8.1.4), encoded by k141_27_149 or k141_28_2.

Glycolysis
- CoA + FMN C17H19N4O9P + H+ + Pyruvate => Acetyl-CoA + CO2 + Reduced FMN in the cytosol. PDH2, no gene assigned.

Vitamin B6 metabolism
- Pyridoxamine + Pyruvate <=> L-Alanine + Pyridoxal in the cytosol. Pyridoxamine-pyruvic transaminase, no gene assigned.
- H+ + NADPH + Pyridoxal => NADP+ + Pyridoxine in the cytosol. Pyridoxine:NADP+ 4-oxidoreductase (EC 1.1.1.65), encoded by k141_43_271.

Phenylalanine metabolism
- H2O + O2 + Phenethylamine => Hydrogen peroxide + Ammonium + Phenylacetaldehyde in the cytosol. Phenethylamine oxidase (EC 1.4.3.21, 1.4.3.22, 1.4.3.4, 1.4.3.6), no gene assigned.

Aromatic Compounds Degradation, Phenylacetyl CoA Catabolom
- Phenylethyl alcohol + Pyrroloquinoline-quinone + H+ => Phenylacetaldehyde + Reduced pyrroloquinoline-quinone in the periplasm. PhenylethylalcoholPQQ oxidoreductase, no gene assigned.

Pyruvate metabolism/TCA Reactions
- Bicarbonate + Phosphoenolpyruvate => Oxaloacetate + Phosphate in the cytosol. Phosphoenolpyruvate carboxylase, encoded by k141_41_39.

Calvin cycle/Pentose phosphate pathway
- D-Fructose 6-phosphate + Phosphate => Acetyl phosphate + D-Erythrose 4-phosphate + H2O in the cytosol. Phosphoketolase (fructose-6-phosphate utilizing), encoded by k141_20_251.

Propanoate metabolism
- ATP + Bicarbonate + Propanoyl-CoA => ADP + H+ + (S)-Methylmalonyl-CoA + Phosphate in the cytosol. Propionyl-CoA carboxylase (EC 6.4.1.3), encoded by k141_43_240 or (k141_43_240 and k141_43_241).

Inorganic polyphosphates metabolism
- 47 GDP + Polyphosphate 50 => 47 GTP + Inorganic triphosphate in the cytosol. Polyphosphate utilization  GDP dependent, encoded by k141_25_55.
- 47 ATP + Inorganic triphosphate <=> 47 ADP + Polyphosphate 50 in the cytosol. Polyphosphate kinase  PolyP synthesis, encoded by k141_25_55.

CoA Biosynthesis
- D-4'-Phosphopantothenate + ATP + L-Cysteine => N-((R)-4-Phosphopantothenoyl)-L-cysteine + AMP + H+ + Diphosphate in the cytosol. 4'-Phosphopantothenate:L-cysteine ligase (EC 6.3.2.5), encoded by k141_20_10.

Translation
- Alpha-D-Ribose 5-phosphate + Uracil => H2O + Pseudouridine 5 phosphate in the cytosol. Pseudouridylate synthase, encoded by k141_26_164 or k141_43_4.

Raffinose Metabolism
- H2O + Raffinose => D-Fructose + Melibiose in the cytosol. Raffinose hydrolyzing enzyme (EC 3.2.1.26), encoded by k141_26_190.

Alternate Carbon source
- H2O + Raffinose => D-Fructose + Melibiose in the periplasm. Raffinose hydrolase (EC 3.2.1.26), encoded by k141_26_190.

Carbohydrate Metabolism
- ATP + D-Ribose => ADP + Alpha-D-Ribose 5-phosphate + H+ in the cytosol. Ribokinase reversible, encoded by k141_32_30.

Oxidoreduction of electron transfer metabolites
- H+ + NADPH + Succinyl-CoA <=> CoA + NADP+ + Succinic semialdehyde in the cytosol. Succinyl-coA reductase (NADPH) (EC 1.2.1.76), encoded by k141_43_171.

Phosphate and sulfur
- 3 H2O + Hydrogen sulfide + 3 NADP+ <=> 5 H+ + 3 NADPH + Sulfite in the cytosol. Sulfite reductase  NADPH2 (EC 1.8.1.2), no gene assigned.

Thiamin Biosynthesis
- L-Cysteine + 1-deoxy-D-xylulose + L-Tyrosine => 4-Hydroxy-benzyl alcohol + 4-Methyl-5-(2-hydroxyethyl)-thiazole + CO2 + H2O + 2 H+ + Ammonium + Pyruvate in the cytosol. THZSN, encoded by k141_25_8.

Tryptophan metabolism
- 2-Oxoglutarate + L-Tryptophan <=> L-Glutamate + Indolepyruvate in the cytosol. Tryptophan transaminase (EC 2.6.1.27), encoded by k141_17_8 or k141_28_13 or k141_43_250 or k141_43_300.

Aminosugar metabolism
- UDP-N-acetyl-D-glucosamine <=> UDP-N-acetyl-D-galactosamine in the cytosol. UDP-N-acetylglucosamine 4-epimerase (EC 5.1.3.2, 5.1.3.7), encoded by k141_43_95.

Peptidoglycan Metabolism
- Undecaprenyl-diphospho-N-acetylmuramoyl-L-alanyl-gamma-D-glutamyl-L-lysyl-D-alanyl-D-alanine + UDP-N-acetyl-D-glucosamine => H+ + Undecaprenyl-diphospho-N-acetylmuramoyl-(N-acetylglucosamine)-L-alanyl-gamma-D-glutamyl-L-lysyl-D-alanyl-D-alanine + UDP in the cytosol. UDP-N-acetylglucosamine-N-acetylmuramyl-(pentapeptide)pyrophosphoryl-undecaprenol N-acetylglucosamine transferase (EC 2.4.1.227), encoded by k141_26_129.